Fatty acid synthesis in Streptococcus pneumoniae PCS70012
Subsystem of AGORA2 Streptococcus pneumoniae PCS70012, a genome-scale metabolic model of Streptococcus pneumoniae PCS70012, version 2.01. It holds 92 reactions and 3 genes.

reaction | equation | compartment | EC | gene rule | PMID
10-methyl-undecanoyl-ACPmalonyl-[acyl-carrier-protein] C-acyltransferase (decarboxylating) | 10-methyl-undecanoyl-ACP + proton + Malonyl-[acyl-carrier protein] → 12-methyl-3-oxo-tridecanoyl-ACP + acyl carrier protein + Carbon dioxide | cytosol | 2.3.1.41 | PCS70012_RS10055 and PCS70012_RS10030 | -
12-methyl-3-oxo-tridecanoyl-ACPNADP+ oxidoreductase | 12-methyl-3-oxo-tridecanoyl-ACP + proton + Nicotinamide adenine dinucleotide phosphate - reduced ⇌ 12-methyl-3-hydroxy-tridecanoyl-ACP + Nicotinamide adenine dinucleotide phosphate | cytosol | 1.1.1.100 | PCS70012_RS10035 | -
12-methyl-tridecanoyl-ACPmalonyl-[acyl-carrier-protein] C-acyltransferase (decarboxylating) | 12-methyl-tridecanoyl-ACP + proton + Malonyl-[acyl-carrier protein] → 14-methyl-3-oxo-pentadecanoyl-ACP + acyl carrier protein + Carbon dioxide | cytosol | 2.3.1.41 | PCS70012_RS10030 and PCS70012_RS10055 | -
14-methyl-3-oxo-pentadecanoyl-ACPNADP+ oxidoreductase | 14-methyl-3-oxo-pentadecanoyl-ACP + proton + Nicotinamide adenine dinucleotide phosphate - reduced ⇌ 14-methyl-3-hydroxy-pentadecanoyl-ACP + Nicotinamide adenine dinucleotide phosphate | cytosol | 1.1.1.100 | PCS70012_RS10035 | -
2-methylpropionyl-ACPmalonyl-[acyl-carrier-protein] C-acyltransferase (decarboxylating) | 2-methylpropionyl-ACP,isobutyryl-ACP + proton + Malonyl-[acyl-carrier protein] → 4-methyl-3-oxo-pentanoyl-ACP + acyl carrier protein + Carbon dioxide | cytosol | 2.3.1.41 | PCS70012_RS10030 and PCS70012_RS10055 | -
4-methyl-3-oxo-pentanoyl-ACPNADP+ oxidoreductase | 4-methyl-3-oxo-pentanoyl-ACP + proton + Nicotinamide adenine dinucleotide phosphate - reduced ⇌ 4-methyl-3-hydroxy-pentanoyl-ACP + Nicotinamide adenine dinucleotide phosphate | cytosol | 1.1.1.100 | PCS70012_RS10035 | -
3-methylbutanoyl-ACPmalonyl-[acyl-carrier-protein] C-acyltransferase (decarboxylating) | 3-methylbutanoyl-ACP,isovaleryl-ACP + proton + Malonyl-[acyl-carrier protein] → 5-methyl-3-oxo-hexanoyl-ACP + acyl carrier protein + Carbon dioxide | cytosol | 2.3.1.41 | PCS70012_RS10055 and PCS70012_RS10030 | -
5-methyl-3-oxo-hexanoyl-ACPNADP+ oxidoreductase | 5-methyl-3-oxo-hexanoyl-ACP + proton + Nicotinamide adenine dinucleotide phosphate - reduced ⇌ 5-methyl-3-hydroxy-hexanoyl-ACP + Nicotinamide adenine dinucleotide phosphate | cytosol | 1.1.1.100 | PCS70012_RS10035 | -
5-methyl-3-hydroxy-hexanoyl-ACP hydro-lyase | 5-methyl-3-hydroxy-hexanoyl-ACP → 5-methyl-trans-hex-2-enoyl-ACP + Water | cytosol | 4.2.1.59 | - | -
5mthex2eACP[c][e]:nad[c]P+ oxidoreductase (A-specific) | 5-methyl-trans-hex-2-enoyl-ACP + proton + Nicotinamide adenine dinucleotide phosphate - reduced → 5-methyl-hexanoyl-ACP + Nicotinamide adenine dinucleotide phosphate | cytosol | 1.3.1.10 | - | -
5-methyl-hexanoyl-ACPmalonyl-[acyl-carrier-protein] C-acyltransferase (decarboxylating) | 5-methyl-hexanoyl-ACP + proton + Malonyl-[acyl-carrier protein] → 7-methyl-3-oxo-octanoyl-ACP + acyl carrier protein + Carbon dioxide | cytosol | 2.3.1.41 | PCS70012_RS10030 and PCS70012_RS10055 | -
7-methyl-3-oxo-octanoyl-ACPNADP+ oxidoreductase | 7-methyl-3-oxo-octanoyl-ACP + proton + Nicotinamide adenine dinucleotide phosphate - reduced ⇌ 7-methyl-3-hydroxy-octanoyl-ACP + Nicotinamide adenine dinucleotide phosphate | cytosol | 1.1.1.100 | PCS70012_RS10035 | -
7-methyl-3-hydroxy-octanoyl-ACP hydro-lyase | 7-methyl-3-hydroxy-octanoyl-ACP → 7-methyl-trans-oct-2-enoyl-ACP + Water | cytosol | 4.2.1.59 | - | -
7mtoct2eACP[c][e]:nad[c]P+ oxidoreductase (A-specific) | 7-methyl-trans-oct-2-enoyl-ACP + proton + Nicotinamide adenine dinucleotide phosphate - reduced → 7-methyl-octanoyl-ACP + Nicotinamide adenine dinucleotide phosphate | cytosol | 1.3.1.10 | - | -
7-methyl-octanoyl-ACPmalonyl-[acyl-carrier-protein] C-acyltransferase (decarboxylating) | 7-methyl-octanoyl-ACP + proton + Malonyl-[acyl-carrier protein] → 9-methyl-3-oxo-decanoyl-ACP + acyl carrier protein + Carbon dioxide | cytosol | 2.3.1.41 | PCS70012_RS10030 and PCS70012_RS10055 | -
9-methyl-3-oxo-decanoyl-ACPNADP+ oxidoreductase | 9-methyl-3-oxo-decanoyl-ACP + proton + Nicotinamide adenine dinucleotide phosphate - reduced ⇌ 9-methyl-3-hydroxy-decanoyl-ACP + Nicotinamide adenine dinucleotide phosphate | cytosol | 1.1.1.100 | PCS70012_RS10035 | -
9-methyl-3-hydroxy-decanoyl-ACP hydro-lyase | 9-methyl-3-hydroxy-decanoyl-ACP → 9-methyl-trans-dec-2-enoyl-ACP + Water | cytosol | 4.2.1.59 | - | -
9-methyl-trans-dec-2-enoyl-ACPNAD+ oxidoreductase (A-specific) | 9-methyl-trans-dec-2-enoyl-ACP + proton + Nicotinamide adenine dinucleotide - reduced → 9-methyl-decanoyl-ACP + Nicotinamide adenine dinucleotide | cytosol | 1.3.1.9 | - | -
9-methyl-decanoyl-ACPmalonyl-[acyl-carrier-protein] C-acyltransferase (decarboxylating) | 9-methyl-decanoyl-ACP + proton + Malonyl-[acyl-carrier protein] → 11-methyl-3-oxo-dodecanoyl-ACP + acyl carrier protein + Carbon dioxide | cytosol | 2.3.1.41 | PCS70012_RS10030 and PCS70012_RS10055 | -
11-methyl-3-oxo-dodecanoyl-ACPNADP+ oxidoreductase | 11-methyl-3-oxo-dodecanoyl-ACP + proton + Nicotinamide adenine dinucleotide phosphate - reduced ⇌ 11-methyl-3-hydroxy-dodecanoyl-ACP + Nicotinamide adenine dinucleotide phosphate | cytosol | 1.1.1.100 | PCS70012_RS10035 | -
11-methyl-3-hydroxy-dodecanoyl-ACP hydro-lyase | 11-methyl-3-hydroxy-dodecanoyl-ACP → 11-methyl-trans-dodec-2-enoyl-ACP + Water | cytosol | 4.2.1.59 | - | -
11-methyl-trans-dodec-2-enoyl-ACPNAD+ oxidoreductase (A-specific) | 11-methyl-trans-dodec-2-enoyl-ACP + proton + Nicotinamide adenine dinucleotide - reduced → 11-methyl-dodecanoyl-ACP + Nicotinamide adenine dinucleotide | cytosol | 1.3.1.9 | - | -
11-methyl-dodecanoyl-ACPmalonyl-[acyl-carrier-protein] C-acyltransferase (decarboxylating) | 11-methyl-dodecanoyl-ACP + proton + Malonyl-[acyl-carrier protein] → 13-methyl-3-oxo-tetra-decanoyl-ACP + acyl carrier protein + Carbon dioxide | cytosol | 2.3.1.41 | PCS70012_RS10030 and PCS70012_RS10055 | -
13-methyl-3-oxo-tetra-decanoyl-ACPNADP+ oxidoreductase | 13-methyl-3-oxo-tetra-decanoyl-ACP + proton + Nicotinamide adenine dinucleotide phosphate - reduced ⇌ 13-methyl-3-hydroxy-tetra-decanoyl-ACP + Nicotinamide adenine dinucleotide phosphate | cytosol | 1.1.1.100 | PCS70012_RS10035 | -
13-methyl-3-hydroxy-tetra-decanoyl-ACP hydro-lyase | 13-methyl-3-hydroxy-tetra-decanoyl-ACP → 13-methyl-trans-tetra-dec-2-enoyl-ACP + Water | cytosol | 4.2.1.59 | - | -
13-methyl-trans-tetra-dec-2-enoyl-ACPNAD+ oxidoreductase (A-specific) | 13-methyl-trans-tetra-dec-2-enoyl-ACP + proton + Nicotinamide adenine dinucleotide - reduced → 13-methyl-tetra-decanoyl-ACP + Nicotinamide adenine dinucleotide | cytosol | 1.3.1.9 | - | -
13-methyl-tetra-decanoyl-ACPmalonyl-[acyl-carrier-protein] C-acyltransferase (decarboxylating) | 13-methyl-tetra-decanoyl-ACP + proton + Malonyl-[acyl-carrier protein] → 15-methyl-3-oxo-hexa-decanoyl-ACP + acyl carrier protein + Carbon dioxide | cytosol | 2.3.1.41 | PCS70012_RS10030 and PCS70012_RS10055 | -
15-methyl-3-oxo-hexa-decanoyl-ACPNADP+ oxidoreductase | 15-methyl-3-oxo-hexa-decanoyl-ACP + proton + Nicotinamide adenine dinucleotide phosphate - reduced ⇌ 15-methyl-3-hydroxy-hexa-decanoyl-ACP + Nicotinamide adenine dinucleotide phosphate | cytosol | 1.1.1.100 | PCS70012_RS10035 | -
15-methyl-3-hydroxy-hexa-decanoyl-ACP hydro-lyase | 15-methyl-3-hydroxy-hexa-decanoyl-ACP → 15-methyl-trans-hexa-dec-2-enoyl-ACP + Water | cytosol | 4.2.1.59 | - | -
15mtpalm2eACP[c][e]:nad[c]P+ oxidoreductase (A-specific) | 15-methyl-trans-hexa-dec-2-enoyl-ACP + proton + Nicotinamide adenine dinucleotide phosphate - reduced → 15-methyl-hexa-decanoyl-ACP + Nicotinamide adenine dinucleotide phosphate | cytosol | 1.3.1.10 | - | -
4-methyl-3-oxo-hexanoyl-ACPmalonyl-[acyl-carrier-protein] C-acyltransferase (decarboxylating) | 2-methylbutanoyl-ACP,2-methylbutyryl-ACP + proton + Malonyl-[acyl-carrier protein] → 4-methyl-3-oxo-hexanoyl-ACP + acyl carrier protein + Carbon dioxide | cytosol | 2.3.1.41 | PCS70012_RS10055 and PCS70012_RS10030 | -
4-methyl-3-oxo-hexanoyl-ACPNADP+ oxidoreductase | 4-methyl-3-oxo-hexanoyl-ACP + proton + Nicotinamide adenine dinucleotide phosphate - reduced ⇌ 4-methyl-3-hydroxy-hexanoyl-ACP + Nicotinamide adenine dinucleotide phosphate | cytosol | 1.1.1.100 | PCS70012_RS10035 | -
4-methyl-3-hydroxy-hexanoyl-ACP hydro-lyase | 4-methyl-3-hydroxy-hexanoyl-ACP → 4-methyl-trans-hex-2-enoyl-ACP + Water | cytosol | 4.2.1.59 | - | -
4mthex2eACP[c][e]:nad[c]P+ oxidoreductase (A-specific) | 4-methyl-trans-hex-2-enoyl-ACP + proton + Nicotinamide adenine dinucleotide phosphate - reduced → 4-methyl-hexanoyl-ACP + Nicotinamide adenine dinucleotide phosphate | cytosol | 1.3.1.10 | - | -
4-methyl-hexanoyl-ACPmalonyl-[acyl-carrier-protein] C-acyltransferase (decarboxylating) | 4-methyl-hexanoyl-ACP + proton + Malonyl-[acyl-carrier protein] → 6-methyl-3-oxo-octanoyl-ACP + acyl carrier protein + Carbon dioxide | cytosol | 2.3.1.41 | PCS70012_RS10055 and PCS70012_RS10030 | -
6-methyl-3-oxo-octanoyl-ACPNADP+ oxidoreductase | 6-methyl-3-oxo-octanoyl-ACP + proton + Nicotinamide adenine dinucleotide phosphate - reduced ⇌ 6-methyl-3-hydroxy-octanoyl-ACP + Nicotinamide adenine dinucleotide phosphate | cytosol | 1.1.1.100 | PCS70012_RS10035 | -
6-methyl-3-hydroxy-octanoyl-ACP hydro-lyase | 6-methyl-3-hydroxy-octanoyl-ACP → 6-methyl-trans-oct-2-enoyl-ACP + Water | cytosol | 4.2.1.59 | - | -
6-methyl-trans-oct-2-enoyl-ACPNAD+ oxidoreductase (A-specific) | 6-methyl-trans-oct-2-enoyl-ACP + proton + Nicotinamide adenine dinucleotide - reduced → 6-methyl-octanoyl-ACP + Nicotinamide adenine dinucleotide | cytosol | 1.3.1.9 | - | -
6-methyl-octanoyl-ACPmalonyl-[acyl-carrier-protein] C-acyltransferase (decarboxylating) | 6-methyl-octanoyl-ACP + proton + Malonyl-[acyl-carrier protein] → 8-methyl-3-oxo-decanoyl-ACP + acyl carrier protein + Carbon dioxide | cytosol | 2.3.1.41 | PCS70012_RS10030 and PCS70012_RS10055 | -
8-methyl-3-oxo-decanoyl-ACPNADP+ oxidoreductase | 8-methyl-3-oxo-decanoyl-ACP + proton + Nicotinamide adenine dinucleotide phosphate - reduced ⇌ 8-methyl-3-hydroxy-decanoyl-ACP + Nicotinamide adenine dinucleotide phosphate | cytosol | 1.1.1.100 | PCS70012_RS10035 | -
8-methyl-3-hydroxy-decanoyl-ACP hydro-lyase | 8-methyl-3-hydroxy-decanoyl-ACP → 8-methyl-trans-dec-2-enoyl-ACP + Water | cytosol | 4.2.1.59 | - | -
8-methyl-trans-dec-2-enoyl-ACPNAD+ oxidoreductase (A-specific) | 8-methyl-trans-dec-2-enoyl-ACP + proton + Nicotinamide adenine dinucleotide - reduced → 8-methyl-decanoyl-ACP + Nicotinamide adenine dinucleotide | cytosol | 1.3.1.9 | - | -
8-methyl-decanoyl-ACPmalonyl-[acyl-carrier-protein] C-acyltransferase (decarboxylating) | 8-methyl-decanoyl-ACP + proton + Malonyl-[acyl-carrier protein] → 10-methyl-3-oxo-dodecanoyl-ACP + acyl carrier protein + Carbon dioxide | cytosol | 2.3.1.41 | PCS70012_RS10055 and PCS70012_RS10030 | -
10-methyl-3-oxo-dodecanoyl-ACPNADP+ oxidoreductase | 10-methyl-3-oxo-dodecanoyl-ACP + proton + Nicotinamide adenine dinucleotide phosphate - reduced ⇌ 10-methyl-3-hydroxy-dodecanoyl-ACP + Nicotinamide adenine dinucleotide phosphate | cytosol | 1.1.1.100 | PCS70012_RS10035 | -
10-methyl-3-hydroxy-dodecanoyl-ACP hydro-lyase | 10-methyl-3-hydroxy-dodecanoyl-ACP → 10-methyl-trans-dodec-2-enoyl-ACP + Water | cytosol | 4.2.1.59 | - | -
10mtddec2eACP[c][e]:nad[c]P+ oxidoreductase (A-specific) | 10-methyl-trans-dodec-2-enoyl-ACP + proton + Nicotinamide adenine dinucleotide phosphate - reduced → 10-methyl-dodecanoyl-ACP + Nicotinamide adenine dinucleotide phosphate | cytosol | 1.3.1.10 | - | -
10-methyl-dodecanoyl-ACPmalonyl-[acyl-carrier-protein] C-acyltransferase (decarboxylating) | 10-methyl-dodecanoyl-ACP + proton + Malonyl-[acyl-carrier protein] → 12-methyl-3-oxo-tetra-decanoyl-ACP + acyl carrier protein + Carbon dioxide | cytosol | 2.3.1.41 | PCS70012_RS10055 and PCS70012_RS10030 | -
12-methyl-3-oxo-tetra-decanoyl-ACPNADP+ oxidoreductase | 12-methyl-3-oxo-tetra-decanoyl-ACP + proton + Nicotinamide adenine dinucleotide phosphate - reduced ⇌ 12-methyl-3-hydroxy-tetra-decanoyl-ACP + Nicotinamide adenine dinucleotide phosphate | cytosol | 1.1.1.100 | PCS70012_RS10035 | -
12-methyl-3-hydroxy-tetra-decanoyl-ACP hydro-lyase | 12-methyl-3-hydroxy-tetra-decanoyl-ACP → 12-methyl-trans-tetra-dec-2-enoyl-ACP + Water | cytosol | 4.2.1.59 | - | -
12-methyl-trans-tetra-dec-2-enoyl-ACPNAD+ oxidoreductase (A-specific) | 12-methyl-trans-tetra-dec-2-enoyl-ACP + proton + Nicotinamide adenine dinucleotide - reduced → 12-methyl-tetra-decanoyl-ACP + Nicotinamide adenine dinucleotide | cytosol | 1.3.1.9 | - | -
12-methyl-tetra-decanoyl-ACPmalonyl-[acyl-carrier-protein] C-acyltransferase (decarboxylating) | 12-methyl-tetra-decanoyl-ACP + proton + Malonyl-[acyl-carrier protein] → 14-methyl-3-oxo-hexa-decanoyl-ACP + acyl carrier protein + Carbon dioxide | cytosol | 2.3.1.41 | PCS70012_RS10030 and PCS70012_RS10055 | -
14-methyl-3-oxo-hexa-decanoyl-ACPNADP+ oxidoreductase | 14-methyl-3-oxo-hexa-decanoyl-ACP + proton + Nicotinamide adenine dinucleotide phosphate - reduced ⇌ 14-methyl-3-hydroxy-hexa-decanoyl-ACP + Nicotinamide adenine dinucleotide phosphate | cytosol | 1.1.1.100 | PCS70012_RS10035 | -
14-methyl-3-hydroxy-hexa-decanoyl-ACP hydro-lyase | 14-methyl-3-hydroxy-hexa-decanoyl-ACP → 14-methyl-trans-hexa-dec-2-enoyl-ACP + Water | cytosol | 4.2.1.59 | - | -
14mtpalm2eACP[c][e]:nad[c]P+ oxidoreductase (A-specific) | 14-methyl-trans-hexa-dec-2-enoyl-ACP + proton + Nicotinamide adenine dinucleotide phosphate - reduced → 14-methyl-hexa-decanoyl-ACP + Nicotinamide adenine dinucleotide phosphate | cytosol | 1.3.1.10 | - | -
4-methyl-pentanoyl-ACPmalonyl-[acyl-carrier-protein] C-acyltransferase (decarboxylating) | 4-methyl-pentanoyl-ACP + proton + Malonyl-[acyl-carrier protein] → 6-methyl-3-oxo-heptanoyl-ACP + acyl carrier protein + Carbon dioxide | cytosol | 2.3.1.41 | PCS70012_RS10055 and PCS70012_RS10030 | -
6-methyl-3-oxo-heptanoyl-ACPNADP+ oxidoreductase | 6-methyl-3-oxo-heptanoyl-ACP + proton + Nicotinamide adenine dinucleotide phosphate - reduced ⇌ 6-methyl-3-hydroxy-heptanoyl-ACP + Nicotinamide adenine dinucleotide phosphate | cytosol | 1.1.1.100 | PCS70012_RS10035 | -
6-methyl-heptanoyl-ACPmalonyl-[acyl-carrier-protein] C-acyltransferase (decarboxylating) | 6-methyl-heptanoyl-ACP + proton + Malonyl-[acyl-carrier protein] → 8-methyl-3-oxo-nonanoyl-ACP + acyl carrier protein + Carbon dioxide | cytosol | 2.3.1.41 | PCS70012_RS10030 and PCS70012_RS10055 | -
8-methyl-3-oxo-nonanoyl-ACPNADP+ oxidoreductase | 8-methyl-3-oxo-nonanoyl-ACP + proton + Nicotinamide adenine dinucleotide phosphate - reduced ⇌ 8-methyl-3-hydroxy-nonanoyl-ACP + Nicotinamide adenine dinucleotide phosphate | cytosol | 1.1.1.100 | PCS70012_RS10035 | -
8-methyl-nonanoyl-ACPmalonyl-[acyl-carrier-protein] C-acyltransferase (decarboxylating) | 8-methyl-nonanoyl-ACP + proton + Malonyl-[acyl-carrier protein] → 10-methyl-3-oxo-undecanoyl-ACP + acyl carrier protein + Carbon dioxide | cytosol | 2.3.1.41 | PCS70012_RS10055 and PCS70012_RS10030 | -
10-methyl-3-oxo-undecanoyl-ACPNADP+ oxidoreductase | 10-methyl-3-oxo-undecanoyl-ACP + proton + Nicotinamide adenine dinucleotide phosphate - reduced ⇌ 10-methyl-3-hydroxy-undecanoyl-ACP + Nicotinamide adenine dinucleotide phosphate | cytosol | 1.1.1.100 | PCS70012_RS10035 | -
beta-ketoacyl-ACP synthase | Acetyl-ACP + proton + Malonyl-[acyl-carrier protein] → acyl carrier protein + Acetoacetyl-ACP + Carbon dioxide | cytosol | 2.3.1.41 | PCS70012_RS10055 and PCS70012_RS10030 | -
3-oxoacyl-[acyl-carrier-protein] reductase (n-C4:0) | Acetoacetyl-ACP + proton + Nicotinamide adenine dinucleotide phosphate - reduced ⇌ (3R)-3-Hydroxyacyl-[acyl-carrier protein] + Nicotinamide adenine dinucleotide phosphate | cytosol | 1.1.1.100 | PCS70012_RS10035 | -
3-hydroxyacyl-[acyl-carrier-protein] dehydratase (n-C4:0) | (3R)-3-Hydroxyacyl-[acyl-carrier protein] → But-2-enoyl-[acyl-carrier protein] + Water | cytosol | 4.2.1.59 | - | -
enoyl-[acyl-carrier-protein] reductase (NADH) (n-C4:0) | But-2-enoyl-[acyl-carrier protein] + proton + Nicotinamide adenine dinucleotide - reduced → Butyryl-ACP (n-C4:0ACP) + Nicotinamide adenine dinucleotide | cytosol | 1.3.1.9 | - | -
3-oxoacyl-[acyl-carrier-protein] synthase (n-C6:0) | Butyryl-ACP (n-C4:0ACP) + proton + Malonyl-[acyl-carrier protein] → 3-Oxohexanoyl-[acyl-carrier protein] + acyl carrier protein + Carbon dioxide | cytosol | 2.3.1.41 | PCS70012_RS10055 and PCS70012_RS10030 | -
3-oxoacyl-[acyl-carrier-protein] reductase (n-C6:0) | 3-Oxohexanoyl-[acyl-carrier protein] + proton + Nicotinamide adenine dinucleotide phosphate - reduced ⇌ (R)-3-Hydroxyhexanoyl-[acyl-carrier protein] + Nicotinamide adenine dinucleotide phosphate | cytosol | 1.1.1.100 | PCS70012_RS10035 | -
3-hydroxyacyl-[acyl-carrier-protein] dehydratase (n-C6:0) | (R)-3-Hydroxyhexanoyl-[acyl-carrier protein] → Water + trans-Hex-2-enoyl-[acyl-carrier protein] | cytosol | 4.2.1.59 | - | -
enoyl-[acyl-carrier-protein] reductase (NADH) (n-C6:0) | proton + Nicotinamide adenine dinucleotide - reduced + trans-Hex-2-enoyl-[acyl-carrier protein] → Hexanoyl-ACP (n-C6:0ACP) + Nicotinamide adenine dinucleotide | cytosol | 1.3.1.9 | - | -
3-oxoacyl-[acyl-carrier-protein] synthase (n-C8:0) | proton + Hexanoyl-ACP (n-C6:0ACP) + Malonyl-[acyl-carrier protein] → 3-Oxooctanoyl-[acyl-carrier protein] + acyl carrier protein + Carbon dioxide | cytosol | 2.3.1.41 | PCS70012_RS10055 and PCS70012_RS10030 | -
3-oxoacyl-[acyl-carrier-protein] reductase (n-C8:0) | 3-Oxooctanoyl-[acyl-carrier protein] + proton + Nicotinamide adenine dinucleotide phosphate - reduced ⇌ (R)-3-Hydroxyoctanoyl-[acyl-carrier protein] + Nicotinamide adenine dinucleotide phosphate | cytosol | 1.1.1.100 | PCS70012_RS10035 | -
3-hydroxyacyl-[acyl-carrier-protein] dehydratase (n-C8:0) | (R)-3-Hydroxyoctanoyl-[acyl-carrier protein] → Water + trans-Oct-2-enoyl-[acyl-carrier protein] | cytosol | 4.2.1.59 | - | -
enoyl-[acyl-carrier-protein] reductase (NADH) (n-C8:0) | proton + Nicotinamide adenine dinucleotide - reduced + trans-Oct-2-enoyl-[acyl-carrier protein] → Nicotinamide adenine dinucleotide + Octanoyl-ACP (n-C8:0ACP) | cytosol | 1.3.1.9 | - | -
3-oxoacyl-[acyl-carrier-protein] synthase (n-C10:0) | proton + Malonyl-[acyl-carrier protein] + Octanoyl-ACP (n-C8:0ACP) → 3-Oxodecanoyl-[acyl-carrier protein] + acyl carrier protein + Carbon dioxide | cytosol | 2.3.1.41 | PCS70012_RS10030 and PCS70012_RS10055 | -
3-oxoacyl-[acyl-carrier-protein] reductase (n-C10:0) | 3-Oxodecanoyl-[acyl-carrier protein] + proton + Nicotinamide adenine dinucleotide phosphate - reduced ⇌ (R)-3-Hydroxydecanoyl-[acyl-carrier protein] + Nicotinamide adenine dinucleotide phosphate | cytosol | 1.1.1.100 | PCS70012_RS10035 | -
3-hydroxyacyl-[acyl-carrier-protein] dehydratase (n-C10:0) | (R)-3-Hydroxydecanoyl-[acyl-carrier protein] → Water + trans-Dec-2-enoyl-[acyl-carrier protein] | cytosol | 4.2.1.59 | - | -
enoyl-[acyl-carrier-protein] reductase (NADH) (n-C10:0) | proton + Nicotinamide adenine dinucleotide - reduced + trans-Dec-2-enoyl-[acyl-carrier protein] → Decanoyl-ACP (n-C10:0ACP) + Nicotinamide adenine dinucleotide | cytosol | 1.3.1.9 | - | -
3-oxoacyl-[acyl-carrier-protein] synthase (n-C12:0) | Decanoyl-ACP (n-C10:0ACP) + proton + Malonyl-[acyl-carrier protein] → 3-Oxododecanoyl-[acyl-carrier protein] + acyl carrier protein + Carbon dioxide | cytosol | 2.3.1.41 | PCS70012_RS10030 and PCS70012_RS10055 | -
3-oxoacyl-[acyl-carrier-protein] reductase (n-C12:0) | 3-Oxododecanoyl-[acyl-carrier protein] + proton + Nicotinamide adenine dinucleotide phosphate - reduced ⇌ (R)-3-Hydroxydodecanoyl-[acyl-carrier protein] + Nicotinamide adenine dinucleotide phosphate | cytosol | 1.1.1.100 | PCS70012_RS10035 | -
3-hydroxyacyl-[acyl-carrier-protein] dehydratase (n-C12:0) | (R)-3-Hydroxydodecanoyl-[acyl-carrier protein] → Water + trans-Dodec-2-enoyl-[acyl-carrier protein] | cytosol | 4.2.1.59 | - | -
enoyl-[acyl-carrier-protein] reductase (NADH) (n-C12:0) | proton + Nicotinamide adenine dinucleotide - reduced + trans-Dodec-2-enoyl-[acyl-carrier protein] → Dodecanoyl-ACP (n-C12:0ACP) + Nicotinamide adenine dinucleotide | cytosol | 1.3.1.9 | - | -
3-oxoacyl-[acyl-carrier-protein] synthase (n-C14:0) | Dodecanoyl-ACP (n-C12:0ACP) + proton + Malonyl-[acyl-carrier protein] → 3-Oxotetradecanoyl-[acyl-carrier protein] + acyl carrier protein + Carbon dioxide | cytosol | 2.3.1.41 | PCS70012_RS10030 and PCS70012_RS10055 | -
3-oxoacyl-[acyl-carrier-protein] reductase (n-C14:0) | 3-Oxotetradecanoyl-[acyl-carrier protein] + proton + Nicotinamide adenine dinucleotide phosphate - reduced ⇌ (R)-3-Hydroxytetradecanoyl-[acyl-carrier protein] + Nicotinamide adenine dinucleotide phosphate | cytosol | 1.1.1.100 | PCS70012_RS10035 | -
3-hydroxyacyl-[acyl-carrier-protein] dehydratase (n-C14:0) | (R)-3-Hydroxytetradecanoyl-[acyl-carrier protein] → Water + trans-Tetradec-2-enoyl-[acyl-carrier protein] | cytosol | 4.2.1.59 | - | -
enoyl-[acyl-carrier-protein] reductase (NADH) (n-C14:0) | proton + Nicotinamide adenine dinucleotide - reduced + trans-Tetradec-2-enoyl-[acyl-carrier protein] → Myristoyl-ACP (n-C14:0ACP) + Nicotinamide adenine dinucleotide | cytosol | 1.3.1.9 | - | -
3-oxoacyl-[acyl-carrier-protein] synthase (n-C16:0) | proton + Malonyl-[acyl-carrier protein] + Myristoyl-ACP (n-C14:0ACP) → 3-Oxohexadecanoyl-[acyl-carrier protein] + acyl carrier protein + Carbon dioxide | cytosol | 2.3.1.41 | PCS70012_RS10055 and PCS70012_RS10030 | -
3-oxoacyl-[acyl-carrier-protein] reductase (n-C16:0) | 3-Oxohexadecanoyl-[acyl-carrier protein] + proton + Nicotinamide adenine dinucleotide phosphate - reduced ⇌ R-3-hydroxypalmitoyl-[acyl-carrier protein] + Nicotinamide adenine dinucleotide phosphate | cytosol | 1.1.1.100 | PCS70012_RS10035 | -
3-hydroxyacyl-[acyl-carrier-protein] dehydratase (n-C16:0) | R-3-hydroxypalmitoyl-[acyl-carrier protein] → Water + trans-Hexadec-2-enoyl-[acyl-carrier protein] | cytosol | 4.2.1.59 | - | -
enoyl-[acyl-carrier-protein] reductase (NADH) (n-C16:0) | proton + Nicotinamide adenine dinucleotide - reduced + trans-Hexadec-2-enoyl-[acyl-carrier protein] → Nicotinamide adenine dinucleotide + Palmitoyl-ACP (n-C16:0ACP) | cytosol | 1.3.1.9 | - | -
3-oxoacyl-[acyl-carrier-protein] synthase (n-C18:0) | proton + Malonyl-[acyl-carrier protein] + Palmitoyl-ACP (n-C16:0ACP) → 3-Oxooctadecanoyl-[acyl-carrier protein] + acyl carrier protein + Carbon dioxide | cytosol | 2.3.1.41 | PCS70012_RS10030 and PCS70012_RS10055 | -
3-oxoacyl-[acyl-carrier-protein] reductase (n-C18:0) | 3-Oxooctadecanoyl-[acyl-carrier protein] + proton + Nicotinamide adenine dinucleotide phosphate - reduced ⇌ (R)-3-Hydroxyoctadecanoyl-[acyl-carrier protein] + Nicotinamide adenine dinucleotide phosphate | cytosol | 1.1.1.100 | PCS70012_RS10035 | -
3-hydroxyacyl-[acyl-carrier-protein] dehydratase (n-C18:0) | (R)-3-Hydroxyoctadecanoyl-[acyl-carrier protein] → Water + trans-octadec-2-enoyl-[acyl-carrier protein] | cytosol | 4.2.1.59 | - | -
enoyl-[acyl-carrier-protein] reductase (NADH) (n-C18:0) | proton + Nicotinamide adenine dinucleotide - reduced + trans-octadec-2-enoyl-[acyl-carrier protein] → Nicotinamide adenine dinucleotide + Octadecanoyl-ACP (n-C18:0ACP) | cytosol | 1.3.1.9 | - | -

Genes: PCS70012_RS10035, PCS70012_RS10030, PCS70012_RS10055